Exchange/demand reaction in Escherichia coli 95 0943
Subsystem of AGORA2 Escherichia coli 95 0943, a genome-scale metabolic model of Escherichia coli 95 0943, version 2.01. It holds 575 reactions and 116 genes.

- ATP + H2O => ADP + H+ + phosphate in the cytosol. Demand for ATP, Cytosolic, no gene assigned. MetaNetX MNXR892.
- => DNA replication in the cytosol. DNA replication, encoded by (WP_001281251.1 or EC950943_RS10675) and EC950943_RS02440 and EC950943_RS23310 and EC950943_RS21685 and (WP_001295576.1 or EC950943_RS15750) and (WP_000918827.1 or EC950943_RS06250 or WP_000016225.1) and unknown gene and (EC950943_RS02980 or WP_000072067.1) and unknown genes and EC950943_RS09425 and EC950943_RS06395 and unknown gene and (EC950943_RS02965 or WP_000059116.1) and EC950943_RS02970 and unknown gene and EC950943_RS17480 and unknown genes and EC950943_RS01845 and EC950943_RS20925 and (EC950943_RS32615 or EC950943_RS01200 or EC950943_RS28590 or EC950943_RS00325 or WP_000290823.1) and EC950943_RS06460.
- => Protein biosynthesis in the cytosol. Protein biosynthesis, encoded by unknown gene and EC950943_RS24055 and EC950943_RS0124875 and EC950943_RS05140 and EC950943_RS01610 and EC950943_RS03485 and EC950943_RS09650 and EC950943_RS02960 and EC950943_RS05490 and EC950943_RS13470 and EC950943_RS19400 and EC950943_RS05165 and EC950943_RS05130 and EC950943_RS00845 and EC950943_RS05210 and EC950943_RS12675 and EC950943_RS05150 and EC950943_RS05780 and EC950943_RS05200 and unknown gene and (EC950943_RS01840 or EC950943_RS22640 or EC950943_RS18185) and EC950943_RS13475 and EC950943_RS05070 and unknown gene and EC950943_RS01605 and EC950943_RS05195 and EC950943_RS13860 and EC950943_RS05220 and EC950943_RS05145 and EC950943_RS13460 and EC950943_RS06255 and EC950943_RS08060 and EC950943_RS11320 and EC950943_RS03815 and EC950943_RS21380 and EC950943_RS05485 and EC950943_RS05175 and EC950943_RS03820 and EC950943_RS23290 and EC950943_RS0127760 and (EC950943_RS0127755 or EC950943_RS22645) and EC950943_RS05125 and EC950943_RS05180 and EC950943_RS03490 and EC950943_RS05185 and EC950943_RS05155 and unknown gene and EC950943_RS13480 and EC950943_RS09655 and EC950943_RS05230 and EC950943_RS19575 and EC950943_RS00435 and EC950943_RS09475 and EC950943_RS05065 and EC950943_RS05115 and EC950943_RS09660 and EC950943_RS08520 and EC950943_RS05190 and EC950943_RS12725 and EC950943_RS23385 and EC950943_RS05110 and EC950943_RS08535 and EC950943_RS05120 and EC950943_RS05215 and EC950943_RS08970 and EC950943_RS05160 and EC950943_RS05680 and EC950943_RS05675 and EC950943_RS01600 and EC950943_RS0125925 and EC950943_RS20915 and EC950943_RS13465 and EC950943_RS05105 and (WP_000004459.1 or EC950943_RS05260) and EC950943_RS04895 and EC950943_RS05170 and EC950943_RS05135.
- => RNA transcription in the cytosol. RNA transcription, encoded by EC950943_RS09995 and unknown gene and EC950943_RS06300 and (WP_000239733.1 or EC950943_RS0128025) and EC950943_RS08690 and (EC950943_RS06245 or WP_000437371.1) and EC950943_RS08530 and unknown genes and EC950943_RS01595 and EC950943_RS05225 and (WP_001031057.1 or EC950943_RS05760) and EC950943_RS01590.
Boundary reactions, cytosol, leaves the system: 4-Hydroxy-benzyl alcohol; 5-deoxyribose; 5-Methylthio-D-ribose; S-Adenosyl-4-methylthio-2-oxobutanoate; glycolaldehyde; Hydroquinone; Sodium; Biotin; 5-Deoxyadenosine; glycine betaine; KDO(2)-lipid IV(A) with laurate; [ThiS protein].
Boundary reactions, cytosol, both ways: 4,5-dihydroxy-2,3-pentanedione; Produced biomass; 5,6-Dimethylbenzimidazole; Sulfur; Thiocarboxy-[ThiS protein].
Boundary reactions, extracellular space, both ways: 1,5-Diaminopentane; 1-hydroxy S-ibuprofen; 1-hydroxy S-ibuprofen-glucuronide; 1-OH-midazolam-glucuronide; 1-OH-midazolam; 2-Dehydro-3-deoxy-D-gluconate; 2-Demethylmenaquinone 8; 2-hydroxy-atorvastatin-acid / ortho-hydroxy-atorvastatin acid; 2-hydroxy-atorvastatin-acyl-glucuronide; 2-hydroxy-atorvastatin-lactone / ortho-hydroxy-atorvastatin lactone; 2-hydroxy-atorvastatin-lactone-glucuronide; 2-hydroxy-S-ibuprofen; 2-hydroxy S-ibuprofen-glucuronide; 2-Oxobutanoate; 2-Hydroxycarbamazepine; 2-Hydroxy Carbamazepine Glucuronide; 2-Hydroxymetronidazole; 2-Hydroxymetronidazole Glucuronide; L-dopa; 3-hydroxy S-ibuprofen; 3-hydroxy S-ibuprofen-glucuronide; 3-methoxy-acetaminophen; 3-Hydroxycarbamazepine; 3-Hydroxy Carbamazepine Glucuronide; 3-Hydroxydesloratadine; 3-Hydroxydesloratadine Glucuronide; 3-Hydroxy N-Desethylamiodarone (3-Hydroxy_MDEA) (M8); 3-Hydroxy N-Desethylamiodarone Glucuronide (3-Hydroxy_MDEA_Glc) (M15); 3-Hydroxymorphinan; 3-Hydroxymorphinan O-Glucuronide; 4-Aminobutanoate; 4-Aminobenzoate; 4-Dehydroxytempol; 4-Dehydroxytempol 1-O-Glucuronide; 4-OH-midazolam-glucuronide; 4-Hydroxydiclofenac; 4-Hydroxydiclofenac Glucuronide; 4-Hydroxybenzyl Ketoprofen; 4-Hydroxybenzyl Ketoprofen Glucuronide; 4-Hydroxy Levamisole (M1); 4-Hydroxy Levamisole Glucuronide; 4-Hydroxymethamphetamine; 4-Hydroxymethamphetamine Glucuronide; 4-Hydroxypropanolol; 4-Hydroxypropranolol Glucuronide; 4-Hydroxytriazolam; 4-Hydroxy Triazolam Glucuronide; 4-Hydroxyvoriconazole; 4-Hydroxyvoriconazole Glucuronide; 4-OH-midazolam; 5-Aminosalicylic Acid (Mesalamine); 5-Fluorouracil; 5-Methyltetrahydrofolate; 5-Hydroxy-Sulfapyridine; 5-Hydroxy-Sulfapyridine-O-Glucuronide; 5-hydroxy-fluvastatin; 5-hydroxy-fluvastatin-glucuronide; 6-beta-OH-gliclazide; 6-beta-OH-gliclazide-glucuronide; 6-hydroxy-fluvastatin; 6-hydroxy-fluvastatin-glucuronide; 7-Aminoclonazepam; 7-beta-OH-gliclazide; 7-beta-OH-gliclazide-glucuronide; 7-Dehydrochenodeoxycholate; 3alpha,12alpha-Dihydroxy-7-oxo-5beta-cholanate; 7-hydroxy-Efavirenz; 7-hydroxy-Efavirenz Glucuronide; 8,14-Dihydroxyefavirenz; 8,14-Dihydroxyefavirenz Glucuronide; 8-hydroxy-Efavirenz; 8-hydroxy-Efavirenz Glucuronide; chenodeoxycholate; L-cysteate(1-); N-Hydroxylated Phenacetin; N-Hydroxylated Phenacetin Glucuronide; R-6-Hydroxywarfarin; R-6-Hydroxywarfarin Glucuronate; R-7-Hydroxywarfarin; R-7-Hydroxy Warfarin Glucuronate; R-8-Hydroxywarfarin; R-8-Hydroxywarfarin Glucuronate; S-4-Hydroxywarfarin; S-4-Hydroxywarfarin Glucuronate; S-6-Hydroxywarfarin; S-6-Hydroxywarfarin Glucuronate; Acetate; N-Acetyl-5-Aminosalicylic Acid; Acetyl 4-Aminobenzoylglycine; Acetyl 4-Aminobenzoylglycine Glucuronide; Acetaldehyde; N-acetyl-D-glucosamine; N-Acetylisoniazid; acetaminophen/ paracetamol; Acetaminophen Glucuronide; Acetaminophen glucuronide; Adenosine; Adenosylcobalamin; 2-Oxoglutarate; D-alanine; L-alanine; L-alanyl-L-aspartate; L-alanyl-L-glutamine; L-alanyl-L-glutamate; L-alanylglycine; L-alanyl-L-histidine; L-alanyl-L-leucine; L-alanyl-L-threonine; Allantoin; 4-Hydroxyalprazolam; 4-Hydroxyalprazolam Glucuronide; Alpha-Hydroxyalprazolam; Alpha-Hydroxyalprazolam Glucuronide; Desmethylalfentanil (AM14); Desmethylalfentanil Glucuronide (AM14 Glucuronide); AM1c (cyclosporine); AM1c-glucuronide (cyclosporine); N-(4-Hydroxyphenyl)Propanamide (AM5); N-(4-Hydroxyphenyl)Propanamide Glucuronide (AM5 Glucuronide); Desmethylnoralfentanil (AM6); Desmethylnoralfentanil Glucuronide (AM6 Glucuronide); Amiodarone; Carboxylamiodarone (M12); Carboxylamiodarone Glucuronide (M19); Amiodarone Glucuronide (M16); 4-Aminobenzoylglycine; 4-Aminobenzoylglycine Glucuronide; Oxidation Product Of M3 M6; Amantadine M6 Glucuronide; 7-Amino Nitrozepam; L-arabinose; Arbutin; L-arginine; L-asparagine; arsenite; arsenate; L-aspartate; atorvastatin-acid; atorvastatin-acyl-glucuronide / G2; atorvastatin-ether-glucuronide -G1; atorvastatin-lactone; atorvastatin-lactone-ether-glucuronide / G3; (Bis-(P-Hydroxyphenyl)-Pyridyl-2-Methane; Bis-(P-Hydroxy-Phenyl)-Pyridyl-2-Methane Glucuronide; BILR 355; BILR M10; BILR M12; BILR M14; BILR M15; BILR M16.
Boundary reactions, extracellular space, both ways: BILR M7; Bosentan; Bosentan Glucuronide; Biotin; butanesulfonate; benzoate; Benzoic Acid Glucuronide; Benzamide; calcium(2+); S-carboxy ibuprofen; S-carboxy ibuprofen glucuronide; Cob(I)alamin; Cob(II)alamin; Carbamazepine; Carbamazepine Glucuronide; Cadmium; CD6168; CD6168 Glucuronide; L-cysteinylglycine; Chloramphenicol; Chloramphenicol 3-Glucuronide; Choline; Cholate; Citrate; Chloride; Celecoxib; Carboxycelecoxib; Carboxycelecoxib Glucuronide; Celecoxib Glucuronide; Clopidogrel Carboxylic Acid; Clopidogrel Acyl-Beta-D-Glucuronide; Carbon dioxide; Co2+; L-Carnitine; cerivastatin-M1; cerivastatin-M23; cytosine; crotonobetaine; Cu2+; cerivastatin-M1-glucuronide; cerivastatin-M23-glucuronide; Cyanate; Cytidine; Clonazepam; Deaminated Amiodarone (M5); Deaminated Amiodarone Glucuronide (M14); 2-deoxyadenosine; Diclofenac; Diclofenac Acyl Glucuronide; deoxycholic acid; Deoxycytidine; Di-N-Desethylamiodarone (DDEA); Di-N-Desethylamiodarone Glucuronide Conjugate (DDEA_Glc); Desmethylastemizole; Desmethylastemozole Glucuronide; Gemcitabine; 2,2-Difluorodeoxyuridine; glycochenodeoxycholate; Deoxyguanosine; 2,3-dihydroxicinnamic acid; 3-(2,3-Dihydroxyphenyl)propanoate; Digoxin; Digoxin 16-Glucuronide; Deoxyinosine; Deleobuvir; Deleobuvir Glucuronide; Dimethylamine; Dimethyl sulfide; Dimethyl sulfoxide; 5-O-Desmethyl Donepezil; 6-O-Desmethyldonepezil; Donepezil Metabolite M11; Donepezil Metabolite M12; Donepezil Metabolite M13; Donepezil Metabolite M14; Donepezil Metabolite M9; Etravarine Dihydroxylated (M4, M5, M6); Etravarine Dihydroxylated Glucuronide; Dihydroxyvoriconazole; Dihydroxyvoriconazole Glucuronide; Dopamine; 2-deoxy-D-ribose; Deoxyuridine; Dextrorphan; Dextrorphan O-Glucuronide; Efavirenz; Efavirenz Glucuronide; Eltrombopag; Eltrombopag Glucuronide (M2); Eltrombopag M3 (Glucuronide Conjugate); Eltrombopag M4 (Glucuronide Conjugate); Estradiol c; 17beta-estradiol 3-glucosiduronic acid; Estriol c; 16-Glucuronide-estriol; Estrone cytosol; estrone 3-glucosiduronic acid; Ethanolamine; ethanesulfonate; Ethanol; Ezetimibe; Ezetimibe Glucuronide; formaldehyde; 5-Fluorocytosine; Fe2+; Fe3+; Ferrichrome; Folate; Formate; D-Fructose; D-Fructuronate; L-Fucose 1-phosphate; Fumarate; fluvastatin; fluvstatin-glucuronide; des-isopropyl-dihydro-fluvastatin-tetranor; des-isopropyl-dihydro-fluvastatin-tetranor-glucuronide; D-Glucose 6-phosphate; D-Galactose; D-Galactarate; D-Galactonate; galactitol; D-Galacturonate; D-Glucosamine; gamma-butyrobetaine; glycocholate; glucuronide-conjugate of 3-methoxy-acetaminophen; D-glucose; D-gluconate; D-glucarate(2-); D-glucuronate; L-glutamine; Galantamine; Galantamine Glucuronide; L-glutamate; Glycine; Glycyl-L-asparagine; Glycyl-L-aspartate; glycine betaine; Glycerol; Glycerol 3-phosphate; Gly-Cys; Glycyl-L-glutamine; Glycyl-L-glutamate; Glycylleucine; Glycyl-L-methionine; Glycylphenylalanine; Glycylproline; Glycyl-L-tyrosine; Gemfibrozil.
Boundary reactions, extracellular space, both ways: Gemfibrozil 1-O-Beta-Glucuronide; Gemfibrozil M1 (4-Ring Hydroxylated Metabolite); Gemfibrozil M2 (Benzyl Alcohol Metabolite); Gemfibrozil M3 (Benzoic Acid Metabolite); M3 Glucuronide; M2 Glucuronide; M1 Glucuronide; Guanosine; glucuronide-thiomethyl-acetaminophen conjugate; proton; Hydrogen; Water; Hexadecanoate (n-C16:0); hexanesulfonate; Hg2+; L-histidine; Hesperetin; Hesperetin 3,7-Diglucuronide; Hesperetin 3-O-Glucuronide (Aglycone Of Hesperidin); Hesperetin 3-O-Sulfate; Hesperetin 3-O-Glucuronide 7-Sulfate; Hesperetin 7-O-Glucuronide (Aglycone Of Hesperidin); Hesperetin 7-O-Sulfate; Hesperetin 7-O-Glucuronide 3-Sulfate; Hypoxanthine; ibuprofen-S; ibuprofen acyl glucuronide; L-Idonate; L-isoleucine; Indomethacin; Indomethacin Glucuronide; indole-3-acetate; Indole; Inosine; Indinavir; Indanyl Glucuronide M1; Isethionic acid; Isoniazid; Isosorbide 5-Mononitrate; Isosorbide 5-Mononitrate 2-Beta-D-Glucuronide; potassium; Ketoprofen (2-(3-Benzoylphenyl)Propionic Acid); Ketoprofen Glucuronide; D-lactate; L-lactate; Lactulose; Lactose; L-leucine; Losartan-E3174/ losartan-M6; Losartan; Losartan-N1-glucuronide; Losartan-M4 (glucuronide derivative); Losartan-N2-glucuronide / Losartan-M7; L-lysine; L-malate; Maltose; Maltohexaose; maltotriose; D-Mannose; D-Mannose 6-phosphate; mannotriose (beta-1,4); Midazolam; Midazolam Glucuronide; Midazolam-Glucuronide; Melibiose; methanol; D-Methionine; L-methionine; L-methionyl-L-alanine; L-methionine-R-sulfoxide; L-Methionine Sulfoxide; magnesium; Misonidazole; Misonidazole Glucuronide; Mn2+; D-Mannitol; 3-(n-Morpholino)Propanesulfonic Acid; Menaquinone 7; Menaquinone 8; Morphine; Morphine 3-Glucuronide; Morphine 6-Glucuronide; methanesulfonate; Metronidazole; Metronidazole Beta-D-Glucuronide; Sodium; Nicotinate; Nicotinamide; Nitrosochloramphenicol; Ammonium; NMN; Nitrite; Nitrate; Nisoldipine (M5); Nisoldipine (M5) Glucuronide; Norverapamil; Norverapamil Glucuronide; Nitrazepam, Benzalin, Neozepam; O2; octadecanoate (n-C18:0); O-Desmethylepigalantamine; O-Desmethylepigalantamine Glucuronide; O-Desmethylgalantamine; O-Desmethylgalantamine Glucuronide; Etravarine Monohydroxylated (M1, M2, M3); Etravarine Monohydroxylated Glucuronide (M7); P-Hydroxyphenobarbital; Phenobarbital O-Glucuronide; Ornithine; oxalate(2-); phenylacetate; Lead; p-Cresol; L-phenylalanine; Protoheme; p-hydroxyphenylpropionic acid; 3-(3-Hydroxyphenyl)Propionate Glucuronide; Phenacetin Glucuronide; hydrogenphosphate; Pimelate; (R)-Pantothenate; Propionate; Diphosphate; Phenylpropanoate; L-proline; Probenecid; Probenecid Acyl Beta-D-Glucuronide; Prontosil; Prontosil Glucuronide; Propranolol; Propranolol Glucuronide; Paroxetine Mi; Paroxetine Mii; Paroxetine Mii Glucuronide; Paroxetine Mi Glucuronide; Putrescine; pitavastatin; pitavastatin-glucuronide; pravastatin; pravastatin glucuronide; Pyridoxamine; Pyridoxal; Pyridoxine; R406; Lactam N-Glucuronide Of R406; R529; Glucuronide R529; R788 (Fostamatinib); Regorafenib; regorafenib-N-ß-glucuronide.
Boundary reactions, extracellular space, both ways: Repaglinide; Repaglinide Acyl-Beta-D-Glucuronide; D-ribose; Riboflavin; SKF 104557 (N-Despropyl Ropinirole); SKF 104557 Carbamyl Glucuronide; SKF 96990; SKF 96990 Glucuronide; Hydroxy Ropinirole; SKF 89124 Glucuronide; rosuvastatin; rosuvastatin-glucuronide; Salicin; Sb-611855 (Intermediate Of M3); Sb_Y (Intermediate Of M4); D-glucitol; SCH 488128; SCH 57871; SCH 57871 Glucuronide; selenate; selenite; D-serine; L-serine; Nw 1689 (N-Dealkylated Safinamide); Nw 1689 Acyl Glucuronide; Sulfathiazole; Sulfathiazole Glucuronide; Siroheme; simvastatin-acyl-glucuronide; 2-Sulfamoylacetylphenol; 2-Sulfamoylacetylphenol Glucuronide; simvastatin dihydroxy acid form; SN-38; SN38 glucuronide; sulfate; Spermidine; Sulfinpyrazone; Sulfinpyrazone Glucuronide; Sulfinpyrazone Sulfone; Sulfinpyrazone Sulfone Glucuronide; Sitagliptin; Sitagliptin M3 (Ether Glucuronide Conjugate Of A Hydroxylated Derivative); Sitagliptin M4 (N-Carbomyl Glucuronide Conjugate); Succinate; Sucrose; sulfoacetate; D-Tagaturonate; N-(2-Methyl-3-Chlorophenyl)-Anthranilic Acid; Taurine; taurocholate; taurochenodeoxycholate; Taurodeoxycholic acid; Troglitazone; Troglitazone Glucuronide; 5,6,7,8-Tetrahydrofolate; Thiamin; L-threonine; thiomethyl-sulphoxide-conjugate-acetaminophen; Thymidine; Tolfenamic Acid; Tolfenamic Acid 1A; Tolfenamic Acid 1B; Tolfenamic Acid 1X; Tolfenamic Acid 2; Tolfenamic Acid 2A; Tolfenamic Acid 3; Tolfenamic Acid 4; N-(2-Hydroxymethyl-3-Chlorophenyl)-Anthranilic Acid; N-(2-Hydroxymethyl-3-Chloro-4-Hydroxyphenyl)-Anthranilic Acid; N-(2-Formyl-3-Chlorophenyl) Anthranilic Acid; N-(2-Methyl-3- Chloro-4-Hydroxyphenyl)-Anthranilic Acid; Tolfenamic Acid M4A; N-(2-Methyl-3-Chloro-5-Hydroxyphenyl)-Anthranilic Acid; Tolfenamic Acid M5A; Tolfenamic Acid M5B; N-(2-Carboxy-3-Chlorophenyl)-Anthranilic Acid; N-(2-Methyl-3-Chloro-4-Metoxyphenyl)-Anthranilic Acid; Telmisartan; Telmisartan Glucuronide; trimethylamine; thiomethyl-conjugate-acetaminophen; Trimethylamine N-oxide; Tolcapone; Tolcapone N-Acetyl Amino Metabolite; Tolcapone N-Acetyl Amino Glucuronide; Tolcapone Amine Derivative; Tolcapone Amine Glucuronide; Tolcapone 3-Beta-D-Glucuronide; Tempol 1-O-Glucuronide And 4-O-Glucoside; Tempol 4-O-Glucoside; Tempol 4-O-Glucuronide; Tempol Hydroxylamine; Trehalose; L-tryptophan; thiomethyl-sulphoxide-acetaminophen-glucuronide; thiosulfate(2-); tetradecanoate (n-C14:0); L-tyrosine; uracil; Uridine; L-valine; Xanthine; aldehydo-D-xylose; Zinc.

Genes: WP_001281251.1, EC950943_RS10675, EC950943_RS02440, EC950943_RS23310, EC950943_RS21685, WP_001295576.1, EC950943_RS15750, WP_000918827.1, EC950943_RS06250, WP_000016225.1, EC950943_RS02980, WP_000072067.1, EC950943_RS09425, EC950943_RS06395, EC950943_RS02965, WP_000059116.1, EC950943_RS02970, EC950943_RS17480, EC950943_RS01845, EC950943_RS20925, EC950943_RS32615, EC950943_RS01200, EC950943_RS28590, EC950943_RS00325, WP_000290823.1, EC950943_RS06460, EC950943_RS24055, EC950943_RS0124875, EC950943_RS05140, EC950943_RS01610, EC950943_RS03485, EC950943_RS09650, EC950943_RS02960, EC950943_RS05490, EC950943_RS13470, EC950943_RS19400, EC950943_RS05165, EC950943_RS05130, EC950943_RS00845, EC950943_RS05210, EC950943_RS12675, EC950943_RS05150, EC950943_RS05780, EC950943_RS05200, EC950943_RS01840, EC950943_RS22640, EC950943_RS18185, EC950943_RS13475, EC950943_RS05070, EC950943_RS01605, EC950943_RS05195, EC950943_RS13860, EC950943_RS05220, EC950943_RS05145, EC950943_RS13460, EC950943_RS06255, EC950943_RS08060, EC950943_RS11320, EC950943_RS03815, EC950943_RS21380, EC950943_RS05485, EC950943_RS05175, EC950943_RS03820, EC950943_RS23290, EC950943_RS0127760, EC950943_RS0127755, EC950943_RS22645, EC950943_RS05125, EC950943_RS05180, EC950943_RS03490, EC950943_RS05185, EC950943_RS05155, EC950943_RS13480, EC950943_RS09655, EC950943_RS05230, EC950943_RS19575, EC950943_RS00435, EC950943_RS09475, EC950943_RS05065, EC950943_RS05115, EC950943_RS09660, EC950943_RS08520, EC950943_RS05190, EC950943_RS12725, EC950943_RS23385, EC950943_RS05110, EC950943_RS08535, EC950943_RS05120, EC950943_RS05215, EC950943_RS08970, EC950943_RS05160, EC950943_RS05680, EC950943_RS05675, EC950943_RS01600, EC950943_RS0125925, EC950943_RS20915, EC950943_RS13465, EC950943_RS05105, WP_000004459.1, EC950943_RS05260, EC950943_RS04895, EC950943_RS05170, EC950943_RS05135, EC950943_RS09995, EC950943_RS06300, WP_000239733.1, EC950943_RS0128025, EC950943_RS08690, EC950943_RS06245, WP_000437371.1, EC950943_RS08530, EC950943_RS01595, EC950943_RS05225, WP_001031057.1, EC950943_RS05760, EC950943_RS01590